KBase model GCF_000144605.1: Reactions with no subsystem (part 2 of 2)
Organism: Brevundimonas subvibrioides ATCC 15264
178 reactions and 181 genes.

- 14-methyl-3-hydroxy-hexa-decanoyl-ACP => H2O + 14-methyl-trans-hexa-dec-2-enoyl-ACP in the cytosol. 14-methyl-3-hydroxy-hexa-decanoyl-ACP hydro-lyase (EC 4.2.1.0), no gene assigned.
- NADH + H+ + 14-methyl-trans-hexa-dec-2-enoyl-ACP => NAD + 14-methyl-hexa-decanoyl-ACP in the cytosol. 14-methyl-trans-hexa-dec-2-enoyl-ACP:NAD+ oxidoreductase (A-specific) (EC 1.3.1.0), encoded by BRESU_RS02915.
- Citrate <=> Isocitrate in the cytosol. citrate hydroxymutase (EC 4.2.1.3), encoded by BRESU_RS03305.
- => DNA replication in the cytosol. DNA replication, encoded by BRESU_RS09825 and BRESU_RS05030 and BRESU_RS13440 and BRESU_RS14765 and BRESU_RS14920 and BRESU_RS08025 and BRESU_RS13100 and BRESU_RS10745 and BRESU_RS09235 and BRESU_RS09065 and BRESU_RS10970 and BRESU_RS02800 and BRESU_RS00015 and BRESU_RS02960 and BRESU_RS00010 and BRESU_RS00035 and BRESU_RS14925 and BRESU_RS12475 and BRESU_RS01880 and BRESU_RS13085 and BRESU_RS09895.
- H2O + gly-asp-L <=> Glycine + L-Aspartate in the cytosol. aminopeptidase (EC 3.4.13.18), encoded by BRESU_RS15540 or BRESU_RS12840 or (BRESU_RS02700 and BRESU_RS03530) or BRESU_RS03000 or (BRESU_RS02700 and BRESU_RS03530).
- H2O + Gly-Phe <=> Glycine + L-Phenylalanine in the cytosol. Gly-Phe aminopeptidase (EC 3.4.11.2), encoded by BRESU_RS15540 or BRESU_RS12840 or (BRESU_RS02700 and BRESU_RS03530) or BRESU_RS03000 or (BRESU_RS02700 and BRESU_RS03530).
- H2O + L-alanylglycine <=> Glycine + L-Alanine in the cytosol. aminopeptidase (EC 3.4.13.18), encoded by BRESU_RS15540 or BRESU_RS12840 or (BRESU_RS02700 and BRESU_RS03530) or BRESU_RS03000 or (BRESU_RS02700 and BRESU_RS03530).
- H2O + Gly-Tyr <=> Glycine + L-Tyrosine in the cytosol. Gly-Try aminopeptidase (EC 3.4.11.2), encoded by BRESU_RS15540 or BRESU_RS12840 or (BRESU_RS02700 and BRESU_RS03530) or BRESU_RS03000 or (BRESU_RS02700 and BRESU_RS03530).
- H2O + Gly-Gln <=> Glycine + L-Glutamine in the cytosol. aminopeptidase (EC 3.4.13.18), encoded by BRESU_RS15540 or BRESU_RS12840 or (BRESU_RS02700 and BRESU_RS03530) or BRESU_RS03000 or (BRESU_RS02700 and BRESU_RS03530).
- H2O + Gly-Cys <=> Glycine + L-Cysteine in the cytosol. Gly-Cys aminopeptidase (EC 3.4.11.2), encoded by BRESU_RS15540 or BRESU_RS12840 or (BRESU_RS02700 and BRESU_RS03530) or BRESU_RS03000 or (BRESU_RS02700 and BRESU_RS03530).
- H2O + gly-glu-L <=> L-Glutamate + Glycine in the cytosol. methionyl aminopeptidase, encoded by BRESU_RS15540 or BRESU_RS12840 or (BRESU_RS02700 and BRESU_RS03530) or BRESU_RS03000 or (BRESU_RS02700 and BRESU_RS03530).
- ATP + L-Glutamate + 10-Formyltetrahydrofolate => ADP + Phosphate + H+ + 10-Formyl-THF-L-glutamate in the cytosol. 10-Formyltetrahydrofolate:L-glutamate ligase (ADP-forming) (EC 6.3.2.12, 6.3.2.17), encoded by BRESU_RS16060.
- H2O + ala-L-glu-L <=> L-Glutamate + L-Alanine in the cytosol. methionyl aminopeptidase, encoded by BRESU_RS15540 or BRESU_RS12840 or (BRESU_RS02700 and BRESU_RS03530) or BRESU_RS03000 or (BRESU_RS02700 and BRESU_RS03530).
- 2-Oxoglutarate + 4-Hydroxy-L-glutamate <=> L-Glutamate + 4-Hydroxy-2-oxoglutarate in the cytosol. 4-Hydroxy-L-glutamate:2-oxoglutarate aminotransferase (EC 2.6.1.23), encoded by BRESU_RS11430 and BRESU_RS08990.
- L-Glutamate + H+ + L-3-Cyanoalanine => H2O + CO2 + gamma-Glutamyl-3-aminopropiononitrile in the cytosol. gamma-glutamyltranspeptidase family protein (EC 2.3.2.2), encoded by BRESU_RS03590.
- H2O + ala-L-Thr-L <=> L-Alanine + L-Threonine in the cytosol. methionyl aminopeptidase, encoded by BRESU_RS15540 or BRESU_RS12840 or (BRESU_RS02700 and BRESU_RS03530) or BRESU_RS03000 or (BRESU_RS02700 and BRESU_RS03530).
- H2O + Ala-Gln <=> L-Alanine + L-Glutamine in the cytosol. aminopeptidase (EC 3.4.13.18), encoded by BRESU_RS15540 or BRESU_RS12840 or (BRESU_RS02700 and BRESU_RS03530) or BRESU_RS03000 or (BRESU_RS02700 and BRESU_RS03530).
- H2O + ala-L-asp-L <=> L-Alanine + L-Aspartate in the cytosol. aminopeptidase (EC 3.4.13.18), encoded by BRESU_RS15540 or BRESU_RS12840 or (BRESU_RS02700 and BRESU_RS03530) or BRESU_RS03000 or (BRESU_RS02700 and BRESU_RS03530).
- H2O + Ala-His <=> L-Alanine + L-Histidine in the cytosol. aminopeptidase (EC 3.4.13.18), encoded by BRESU_RS15540 or BRESU_RS12840 or (BRESU_RS02700 and BRESU_RS03530) or BRESU_RS03000 or (BRESU_RS02700 and BRESU_RS03530).
- H2O + H+ + met-L-ala-L <=> L-Alanine + L-Methionine in the cytosol. methionyl aminopeptidase, encoded by BRESU_RS15540 or BRESU_RS12840 or (BRESU_RS02700 and BRESU_RS03530) or BRESU_RS03000 or (BRESU_RS02700 and BRESU_RS03530).
- H2O + Gly-Met <=> Glycine + L-Methionine in the cytosol. aminopeptidase (EC 3.4.13.18), encoded by BRESU_RS15540 or BRESU_RS12840 or (BRESU_RS02700 and BRESU_RS03530) or BRESU_RS03000 or (BRESU_RS02700 and BRESU_RS03530).
- H2O + Gly-Leu <=> Glycine + L-Leucine in the cytosol. Gly-Leu aminopeptidase (EC 3.4.11.2), encoded by BRESU_RS15540 or BRESU_RS12840 or (BRESU_RS02700 and BRESU_RS03530) or BRESU_RS03000 or (BRESU_RS02700 and BRESU_RS03530).
- H2O + gly-asn-L <=> Glycine + L-Asparagine in the cytosol. methionyl aminopeptidase, encoded by BRESU_RS15540 or BRESU_RS12840 or (BRESU_RS02700 and BRESU_RS03530) or BRESU_RS03000 or (BRESU_RS02700 and BRESU_RS03530).
- O2 + L-Phenylalanine + Tetrahydrobiopterin => L-Tyrosine + 4a-Hydroxytetrahydrobiopterin in the cytosol. L-phenylalanine,tetrahydrobiopterin:oxygen oxidoreductase(4-hydroxylating) (EC 1.14.16.1), encoded by BRESU_RS06620.
- 4a-Hydroxytetrahydrobiopterin <=> H2O + Dihydrobiopterin in the cytosol. 4a-hydroxytetrahydrobiopterin hydro-lyase (EC 4.2.1.96), encoded by BRESU_RS00240.
- CTP + 1,2-diisohexadecanoyl-sn-glycerol 3-phosphate <=> PPi + H+ + CDP-1,2-diisohexadecanoylglycerol in the cytosol. isohexadecanoyl-phosphatidate cytidylyltransferase (EC 2.7.7.41), encoded by BRESU_RS12420.
- Glycerol-3-phosphate + CDP-1,2-diisohexadecanoylglycerol <=> CMP + Diisohexadecanoylphosphatidylglycerophosphate in the cytosol. isohexadecanoyl-CDPdiacylglycerol:sn-glycerol-3-phosphate 3-phosphatidyltransferase (EC 2.7.8.5), encoded by BRESU_RS05400.
- NAD + TTP <=> NADP + H+ + dTDP in the cytosol. NAD kinase (dTTP) (EC 2.7.1.23), encoded by BRESU_RS07295.
- H2O + gly-pro-L => Glycine + L-Proline in the cytosol. methionyl aminopeptidase, encoded by BRESU_RS15540 or BRESU_RS12840 or (BRESU_RS02700 and BRESU_RS03530) or BRESU_RS03000 or (BRESU_RS02700 and BRESU_RS03530).
- O2 + 2 2-Methylbutyryl-CoA => 2 H2O + 2 Tiglyl-CoA in the cytosol. (S)-2-methylbutanoyl-CoA:oxygen 2,3-oxidoreductase (EC 1.3.99.2), encoded by BRESU_RS04140.
- ATP + CoA + fa4 => PPi + AMP + fa4coa in the cytosol. FACOAL150(anteiso) (EC 6.2.1.3), encoded by BRESU_RS11740 and BRESU_RS15760 and BRESU_RS10055 and BRESU_RS12050.
- CTP + 1,2-diisotetradecanoyl-sn-glycerol 3-phosphate <=> PPi + H+ + CDP-1,2-diisotetradecanoylglycerol in the cytosol. isotetradecanoyl-phosphatidate cytidylyltransferase (EC 2.7.7.41), encoded by BRESU_RS12420.
- Glycerol-3-phosphate + CDP-1,2-diisotetradecanoylglycerol <=> CMP + Diisotetradecanoylphosphatidylglycerophosphate in the cytosol. isotetradecanoyl-CDPdiacylglycerol:sn-glycerol-3-phosphate 3-phosphatidyltransferase (EC 2.7.8.5), encoded by BRESU_RS05400.
- ATP + H2CO3 + AIR => ADP + Phosphate + H+ + 5'-Phosphoribosyl-4-carboxy-5-aminoimidazole in the cytosol. NCAIR synthetase and NCAIR mutase, encoded by BRESU_RS06585 and BRESU_RS06590.
- NADH + H+ + 14-methyl-trans-pentadec-2-enoyl-ACP => NAD + 14-methyl-pentadecanoyl-ACP in the cytosol. 14-methyl-trans-pentadec-2-enoyl-ACP:NAD+ oxidoreductase (A-specific) (EC 1.3.1.0), encoded by BRESU_RS02915.
- H2O + AIR <=> 0.5 O2 + Phosphate + H+ + Glycolaldehyde + Toxopyrimidine in the cytosol. 4-amino-5-hydroxymethyl-2-methylpyrimidine synthetase, encoded by BRESU_RS16025.
- NH3 + H2O2 + Glycolaldehyde => H2O + O2 + Aminoethanol in the cytosol. Ethanolamine:oxygen oxidoreductase (deaminating) (EC 1.4.3.8), no gene assigned.
- Acetyl-CoA + Carboxybiotin-carboxyl-carrier protein => Malonyl-CoA + Holo-[carboxylase] in the cytosol. Acetyl-CoA:carbon-dioxide ligase (ADP-forming) (EC 6.4.1.2), encoded by BRESU_RS11885 and BRESU_RS16070.
- NADH + H+ + 10-methyl-trans-undec-2-enoyl-ACP => NAD + 10-methyl-undecanoyl-ACP in the cytosol. 10-methyl-trans-undec-2-enoyl-ACP:NAD+ oxidoreductase (A-specific) (EC 1.3.1.0), encoded by BRESU_RS02915.
- Malonyl-acyl-carrierprotein- + 10-methyl-undecanoyl-ACP => CO2 + ACP + 12-methyl-3-oxo-tridecanoyl-ACP in the cytosol. 10-methyl-undecanoyl-ACP:malonyl-[acyl-carrier-protein] C-acyltransferase (decarboxylating) (EC 2.3.1.0), encoded by BRESU_RS12905 and BRESU_RS13785 and BRESU_RS09395.
- NADPH + H+ + 12-methyl-3-oxo-tridecanoyl-ACP <=> NADP + 12-methyl-3-hydroxy-tridecanoyl-ACP in the cytosol. 12-methyl-3-oxo-tridecanoyl-ACP:NADP+ oxidoreductase (EC 1.1.1.0), encoded by BRESU_RS14330 and BRESU_RS11455 and BRESU_RS11055 and BRESU_RS10200 and BRESU_RS12920 and BRESU_RS02725 and BRESU_RS00245 and BRESU_RS04630 and BRESU_RS02515 and BRESU_RS10060.
- NADH + H+ + 6-methyl-trans-hept-2-enoyl-ACP => NAD + 6-methyl-heptanoyl-ACP in the cytosol. 6-methyl-trans-hept-2-enoyl-ACP:NAD+ oxidoreductase (A-specific) (EC 1.3.1.0), encoded by BRESU_RS02915.
- Malonyl-acyl-carrierprotein- + 6-methyl-heptanoyl-ACP => CO2 + ACP + 8-methyl-3-oxo-nonanoyl-ACP in the cytosol. 6-methyl-heptanoyl-ACP:malonyl-[acyl-carrier-protein] C-acyltransferase (decarboxylating) (EC 2.3.1.0), encoded by BRESU_RS12905 and BRESU_RS13785 and BRESU_RS09395.
- NADPH + H+ + 8-methyl-3-oxo-nonanoyl-ACP <=> NADP + 8-methyl-3-hydroxy-nonanoyl-ACP in the cytosol. 8-methyl-3-oxo-nonanoyl-ACP:NADP+ oxidoreductase (EC 1.1.1.0), encoded by BRESU_RS14330 and BRESU_RS11455 and BRESU_RS11055 and BRESU_RS10200 and BRESU_RS02725 and BRESU_RS12920 and BRESU_RS00245 and BRESU_RS04630 and BRESU_RS02515 and BRESU_RS10060.
- H+ + dATP + GMP <=> GDP + dADP in the cytosol. guanylate kinase (GMP:dATP), encoded by BRESU_RS12890.
- => RNA transcription in the cytosol. RNA transcription, encoded by BRESU_RS07870 and BRESU_RS13345 and BRESU_RS05035 and BRESU_RS15845 and BRESU_RS01115 and BRESU_RS07550 and BRESU_RS13175 and BRESU_RS07875 and BRESU_RS09770 and BRESU_RS15780.
- O2 + 4 H+ + 4 Cytochrome c2+ <=> 2 H2O + 4 Cytochrome c3+ in the cytosol. Ferrocytochrome-c:oxygen oxidoreductase (EC 1.7.2.1, 1.9.3.1), encoded by (BRESU_RS10265 and BRESU_RS03995) or BRESU_RS10410 or (BRESU_RS10260 and BRESU_RS04000) or BRESU_RS10405 or BRESU_RS10400 or BRESU_RS10395 or (BRESU_RS10260 and BRESU_RS04015).
- H2O + NAD + Aminoacetaldehyde => NADH + Glycine + 2 H+ in the cytosol. aldehyde dehydrogenase (aminoacetaldehyde, NAD), encoded by BRESU_RS10580 and BRESU_RS09970.
- H2O + Ala-Leu => L-Alanine + L-Leucine in the cytosol. aminopeptidase (EC 3.4.13.18), encoded by BRESU_RS15540 or BRESU_RS12840 or (BRESU_RS02700 and BRESU_RS03530) or BRESU_RS03000 or (BRESU_RS02700 and BRESU_RS03530).
- ATP + CoA + fa12 => PPi + AMP + fa12coa in the cytosol. FACOAL170(anteiso) (EC 6.2.1.3), encoded by BRESU_RS12050 and BRESU_RS15760 and BRESU_RS10055 and BRESU_RS11740.
- O2 + 2-Octaprenyl-6-methoxyphenol => H2O + 2-Octaprenyl-6-methoxy-1,4-benzoquinone in the cytosol. 2-octaprenyl-6-methoxyphenol hydroxylase, encoded by BRESU_RS01920.
- => Protein biosynthesis in the cytosol. Protein biosynthesis, encoded by BRESU_RS04690 and BRESU_RS07420 and BRESU_RS01710 and BRESU_RS10845 and BRESU_RS08935 and BRESU_RS07470 and BRESU_RS04325 and BRESU_RS07495 and BRESU_RS01890 and BRESU_RS09130 and BRESU_RS01455 and BRESU_RS01080 and BRESU_RS03575 and BRESU_RS08945 and BRESU_RS10965 and BRESU_RS07440 and BRESU_RS09120 and BRESU_RS07545 and BRESU_RS07435 and BRESU_RS09440 and BRESU_RS08860 and BRESU_RS07505 and BRESU_RS05835 and BRESU_RS07520 and BRESU_RS12605 and BRESU_RS08950 and BRESU_RS07460 and BRESU_RS15595 and BRESU_RS05620 and BRESU_RS10650 and BRESU_RS04695 and BRESU_RS07480 and BRESU_RS01350 and BRESU_RS08870 and BRESU_RS07475 and BRESU_RS07455 and BRESU_RS08340 and BRESU_RS02465 and BRESU_RS15840 and BRESU_RS13070 and BRESU_RS02455 and BRESU_RS09435 and BRESU_RS09025 and BRESU_RS12935 and BRESU_RS07500 and BRESU_RS02935 and BRESU_RS13560 and BRESU_RS16040 and BRESU_RS07465 and BRESU_RS12940 and BRESU_RS07445 and BRESU_RS12450 and BRESU_RS13830 and BRESU_RS07430 and BRESU_RS07450 and BRESU_RS07510 and BRESU_RS14910 and BRESU_RS09115 and BRESU_RS07825 and BRESU_RS08875 and BRESU_RS07425 and BRESU_RS07515 and BRESU_RS11120 and BRESU_RS16650 and BRESU_RS11110 and BRESU_RS07555 and BRESU_RS01705 and BRESU_RS07485 and BRESU_RS03020 and BRESU_RS06985 and BRESU_RS07490 and BRESU_RS13825 and BRESU_RS12930 and BRESU_RS07540.
- CTP + 1,2-dianteisopentadecanoyl-sn-glycerol 3-phosphate <=> PPi + H+ + CDP-1,2-dianteisopentadecanoylglycerol in the cytosol. anteisopentadecanoyl-phosphatidate cytidylyltransferase (EC 2.7.7.41), encoded by BRESU_RS12420.
- Glycerol-3-phosphate + CDP-1,2-dianteisopentadecanoylglycerol <=> CMP + Dianteisopentadecanoylphosphatidylglycerophosphate in the cytosol. anteisopentadecanoyl-CDPdiacylglycerol:sn-glycerol-3-phosphate 3-phosphatidyltransferase (EC 2.7.8.5), encoded by BRESU_RS05400.
- H2O + Adenosine 3-5-bisphosphate => Phosphate + AMP in the cytosol. Adenosine 3',5'-bisphosphate 3'-phosphohydrolase (EC 3.1.3.7), encoded by BRESU_RS05895.
- NADH + H+ + (2E)-Decenoyl-CoA => NAD + Decanoyl-CoA in the cytosol. acyl-CoA dehydrogenase (decanoyl-CoA), encoded by BRESU_RS04140.
- ATP + D-Fructose <=> ADP + H+ + D-fructose-6-phosphate in the cytosol. ATP:D-fructose 6-phosphotransferase (EC 2.7.1.1, 2.7.1.4), encoded by BRESU_RS02125 and BRESU_RS14145 and BRESU_RS14650.
- D-glucose-6-phosphate <=> D-fructose-6-phosphate in the cytosol. D-glucose-6-phosphate aldose-ketose-isomerase (EC 5.3.1.9), encoded by BRESU_RS00970.
- ALCTT <=> 2-Oxo-3-hydroxyisovalerate in the cytosol. 2-Acetolactate methylmutase (EC 5.4.99.3), encoded by BRESU_RS15445 and BRESU_RS12320.
- hexadecanoyl-acp + Malonyl-acyl-carrierprotein- => CO2 + ACP + 3-Oxooctodecanoyl-ACP in the cytosol. 3-Oxooctodecanoyl-ACP:malonyl-[acyl-carrier-protein] C-acyltransferase (decarboxylating) (EC 2.3.1.0), encoded by BRESU_RS12905 and BRESU_RS13785 and BRESU_RS09395.
- NADPH + H+ + 3-Oxooctodecanoyl-ACP <=> NADP + 3-Hydroxyoctodecanoyl-ACP in the cytosol. 3-Hydroxyoctodecanoyl-ACP:NADP+ oxidoreductase (EC 1.1.1.0), encoded by BRESU_RS14330 and BRESU_RS11455 and BRESU_RS11055 and BRESU_RS10200 and BRESU_RS00245 and BRESU_RS12920 and BRESU_RS02725 and BRESU_RS04630 and BRESU_RS02515 and BRESU_RS10060.
- H2O + 5-Hydroxyisourate => CO2 + H+ + (R)-Allantoin in the cytosol. rxn04132, no gene assigned.
- ATP + CoA + fa1 => PPi + AMP + fa1coa in the cytosol. FACOAL140(ISO) (EC 6.2.1.3), encoded by BRESU_RS11740 and BRESU_RS15760 and BRESU_RS10055 and BRESU_RS12050.
- H2O + alpha-Methyl-D-glucoside <=> D-Glucose + Methanol in the cytosol. beta-glucosidase (methyl-alpha-D-glucoside) (EC 3.2.1.21), encoded by BRESU_RS15390.
- H2O + beta-Methylglucoside <=> D-Glucose + Methanol in the cytosol. beta-glucosidase (EC 3.2.1.21), encoded by BRESU_RS15390.
- NADH + H+ + 4-methyl-trans-pent-2-enoyl-ACP => NAD + 4-methyl-pentanoyl-ACP in the cytosol. 4-methyl-trans-pent-2-enoyl-ACP:NAD+ oxidoreductase (A-specific) (EC 1.3.1.0), encoded by BRESU_RS02915.
- Malonyl-acyl-carrierprotein- + 4-methyl-pentanoyl-ACP => CO2 + ACP + 6-methyl-3-oxo-heptanoyl-ACP in the cytosol. 4-methyl-pentanoyl-ACP:malonyl-[acyl-carrier-protein] C-acyltransferase (decarboxylating) (EC 2.3.1.0), encoded by BRESU_RS12905 and BRESU_RS13785 and BRESU_RS09395.
- NADPH + H+ + 6-methyl-3-oxo-heptanoyl-ACP <=> NADP + 6-methyl-3-hydroxy-heptanoyl-ACP in the cytosol. 6-methyl-3-oxo-heptanoyl-ACP:NADP+ oxidoreductase (EC 1.1.1.0), encoded by BRESU_RS14330 and BRESU_RS11455 and BRESU_RS11055 and BRESU_RS02515 and BRESU_RS10200 and BRESU_RS12920 and BRESU_RS02725 and BRESU_RS04630 and BRESU_RS00245 and BRESU_RS10060.
- NADH + H+ + 12-methyl-trans-tridec-2-enoyl-ACP => NAD + 12-methyl-tridecanoyl-ACP in the cytosol. 12-methyl-trans-tridec-2-enoyl-ACP:NAD+ oxidoreductase (A-specific) (EC 1.3.1.0), encoded by BRESU_RS02915.
- Malonyl-acyl-carrierprotein- + 12-methyl-tridecanoyl-ACP => CO2 + ACP + 14-methyl-3-oxo-pentadecanoyl-ACP in the cytosol. 12-methyl-tridecanoyl-ACP:malonyl-[acyl-carrier-protein] C-acyltransferase (decarboxylating) (EC 2.3.1.0), encoded by BRESU_RS12905 and BRESU_RS13785 and BRESU_RS09395.
- NADPH + H+ + 14-methyl-3-oxo-pentadecanoyl-ACP <=> NADP + 14-methyl-3-hydroxy-pentadecanoyl-ACP in the cytosol. 14-methyl-3-oxo-pentadecanoyl-ACP:NADP+ oxidoreductase (EC 1.1.1.0), encoded by BRESU_RS14330 and BRESU_RS11455 and BRESU_RS11055 and BRESU_RS10200 and BRESU_RS00245 and BRESU_RS02725 and BRESU_RS12920 and BRESU_RS04630 and BRESU_RS02515 and BRESU_RS10060.
- H2O + Glycerone-phosphate => Phosphate + Glycerone in the cytosol. Glycerone phosphate phosphohydrolase (alkaline optimum) (EC 3.1.3.1, 3.1.3.2), encoded by BRESU_RS15180.
- H+ + Glycerol-3-phosphate + Palmitoyl-CoA => CoA + 1-hexadecanoyl-sn-glycerol 3-phosphate in the cytosol. glycerol-3-phosphate: acyl-coa acyltransferase (16:0) (EC 2.3.1.15), encoded by BRESU_RS09390 and BRESU_RS09075.
- ATP + CoA + fa11 => PPi + AMP + fa11coa in the cytosol. FACOAL170(ISO) (EC 6.2.1.3), encoded by BRESU_RS12050 and BRESU_RS15760 and BRESU_RS10055 and BRESU_RS11740.
- ATP + CoA + fa3 => PPi + AMP + fa3coa in the cytosol. FACOAL150(ISO) (EC 6.2.1.3), encoded by BRESU_RS11740 and BRESU_RS15760 and BRESU_RS10055 and BRESU_RS12050.
- CTP + 1,2-diisopentadecanoyl-sn-glycerol 3-phosphate <=> PPi + H+ + CDP-1,2-diisopentadecanoylglycerol in the cytosol. isopentadecanoyl-phosphatidate cytidylyltransferase (EC 2.7.7.41), encoded by BRESU_RS12420.
- Glycerol-3-phosphate + CDP-1,2-diisopentadecanoylglycerol <=> CMP + Diisopentadecanoylphosphatidylglycerophosphate in the cytosol. isopentadecanoyl-CDPdiacylglycerol:sn-glycerol-3-phosphate 3-phosphatidyltransferase (EC 2.7.8.5), encoded by BRESU_RS05400.
- NAD + Dihydrolipoamide <=> NADH + H+ + Lipoamide in the cytosol. Dihydrolipoamide:NAD+ oxidoreductase (EC 1.8.1.4), encoded by BRESU_RS16605 or BRESU_RS02765 or BRESU_RS09870.
- NADH + H+ + 8-methyl-trans-non-2-enoyl-ACP => NAD + 8-methyl-nonanoyl-ACP in the cytosol. 8-methyl-trans-non-2-enoyl-ACP:NAD+ oxidoreductase (A-specific) (EC 1.3.1.0), encoded by BRESU_RS02915.
- Malonyl-acyl-carrierprotein- + 8-methyl-nonanoyl-ACP => CO2 + ACP + 10-methyl-3-oxo-undecanoyl-ACP in the cytosol. 8-methyl-nonanoyl-ACP:malonyl-[acyl-carrier-protein] C-acyltransferase (decarboxylating) (EC 2.3.1.0), encoded by BRESU_RS12905 and BRESU_RS13785 and BRESU_RS09395.
- NADPH + H+ + 10-methyl-3-oxo-undecanoyl-ACP <=> NADP + 10-methyl-3-hydroxy-undecanoyl-ACP in the cytosol. 10-methyl-3-oxo-undecanoyl-ACP:NADP+ oxidoreductase (EC 1.1.1.0), encoded by BRESU_RS14330 and BRESU_RS11455 and BRESU_RS11055 and BRESU_RS10200 and BRESU_RS02725 and BRESU_RS12920 and BRESU_RS00245 and BRESU_RS04630 and BRESU_RS02515 and BRESU_RS10060.
- NADH + H+ + (2E)-Dodecenoyl-CoA => NAD + Lauroyl-CoA in the cytosol. acyl-CoA dehydrogenase (dodecanoyl-CoA), encoded by BRESU_RS04140.
- H2O + 5-Hydroxyisourate => CO2 + H+ + Allantoin in the cytosol. rxn04133, no gene assigned.
- NADP + Protein dithiol <=> NADPH + H+ + Protein disulfide in the cytosol. protein-dithiol:NADP+ oxidoreductase (EC 1.8.1.8), encoded by BRESU_RS00980.
- H2O + Cystathionine => NH3 + Pyruvate + Homocysteine in the cytosol. Cystathionine L-homocysteine-lyase (deaminating) (EC 4.4.1.8), encoded by BRESU_RS09515.
- TPP + ALCTT <=> Pyruvate + 2-Hydroxyethyl-ThPP in the cytosol. 2-Acetolactate pyruvate-lyase (carboxylating) (EC 2.2.1.6), encoded by BRESU_RS15435 and BRESU_RS15440.
- 2-Oxobutyrate + 2-Hydroxyethyl-ThPP <=> TPP + 2-Aceto-2-hydroxybutanoate in the cytosol. (S)-2-Aceto-2-hydroxybutanoate pyruvate-lyase (carboxylating) (EC 2.2.1.6), encoded by BRESU_RS15435 and BRESU_RS15440.
- NADH + H+ + trans-Octodec-2-enoyl-ACP => NAD + Octodecanoyl-ACP in the cytosol. trans-Octodec-2-enoyl-ACP:NAD+ oxidoreductase (A-specific) (EC 1.3.1.0), encoded by BRESU_RS02915.
- 2-Oxoglutarate + H+ + Isochorismate => CO2 + Pyruvate + SHCHC in the cytosol. menaquinone biosynthesis protein-related (EC 2.5.1.64, 4.1.1.71, 4.1.3.-), no gene assigned.
- 2 Phosphatidylglycerol dioctadecanoyl => Glycerol + Stearoylcardiolipin (B. subtilis) in the cytosol. stearoyl-cardiolipin synthase, no gene assigned.
- Isopentenyldiphosphate + all-trans-Heptaprenyl diphosphate => PPi + H+ + Farnesylfarnesylgeraniol in the cytosol. rxn12008 (EC 2.5.1.-), no gene assigned.
- H2O + trdox + Peptide-L-methionine <=> trdrd + Peptide-L-methionine (R)-S-oxide in the cytosol. peptide-methionine:thioredoxin-disulfide S-oxidoreductase (EC 1.8.4.12), encoded by BRESU_RS09450 and BRESU_RS11170.
- H2O2 + trdrd => 2 H2O + trdox in the cytosol. hydrogen peroxide reductase (thioredoxin) (EC 1.11.1.-), encoded by BRESU_RS15855.
- S-Adenosyl-L-methionine + Putrescine => CO2 + 5-Methylthioadenosine + Spermidine in the cytosol. Spermidine synthase, no gene assigned.
- H+ + 5-Methylthioadenosine + L-Homoserine => H2O + S-Adenosyl-L-methionine in the cytosol. S-Adenosyl-L-methionine hydrolase (EC 3.3.1.2), no gene assigned.